Vitamin B12 metabolism in Shigella flexneri 5 str 8401
Subsystem of AGORA2 Shigella flexneri 5 str 8401, a genome-scale metabolic model of Shigella flexneri 5 str 8401, version 2.01. It holds 16 reactions and 11 genes.

reaction | equation | compartment | EC | gene rule | PMID
adenosylcobinamide-phosphate synthase | adenosyl-cobyric acid + 1-Aminopropan-2-ol + ATP -> Adenosyl cobinamide + ADP + proton + hydrogenphosphate | cytosol | 6.3.1.10 | 373384.11.1289.peg or 373384.11.2385_35.peg | -
Adenosyl cobinamide kinase | Adenosyl cobinamide + ATP -> Adenosyl cobinamide phosphate + ADP + proton | cytosol | 2.7.1.156 | SFV_RS11580 | -
Adenosyl cobinamide phosphate guanyltransferase | Adenosyl cobinamide phosphate + GTP + proton -> Adenosine-GDP-cobinamide + Diphosphate | cytosol | 2.7.1.156 | 373384.11.2385_35.peg | -
Adenosylcobalamin 5-phosphate synthase | Adenosine-GDP-cobinamide + N1-(alpha-D-ribosyl)-5,6-dimethylbenzimidazole -> Adenosylcobalamin + GMP + proton | cytosol | 3.1.3.73 | 373384.11.2384_37.peg | -
cob(I)alamin adenosyltransferase | ATP + Cob(I)alamin + proton <-> Adenosylcobalamin + triphosphate(5-) | cytosol | 2.5.1.17 | - | -
Cobinamide adenyltransferase | ATP + Cobinamide + proton <-> Adenosyl cobinamide + triphosphate(5-) | cytosol | 2.5.1.17 | SFV_RS07120 | -
Adenosyl cobinamide kinase (GTP) | Adenosyl cobinamide + GTP -> Adenosyl cobinamide phosphate + GDP + proton | cytosol | 2.7.1.156 | SFV_RS11580 | -
adenosylcobinamide-phosphate synthase | adenosyl-cobyric acid + D-1-Aminopropan-2-ol O-phosphate + ATP -> Adenosyl cobinamide phosphate + ADP + proton + hydrogenphosphate | cytosol | 6.3.1.10 | 373384.11.1289.peg or 373384.11.2385_35.peg | -
Oxygen Independent coproporphyrinogen-III oxidase | 2 S-Adenosyl-L-methionine + Coproporphyrinogen III -> 2 Carbon dioxide + 2 5-Deoxyadenosine + 2 L-methionine + Protoporphyrinogen IX | cytosol | 1.3.99.22 | SFV_RS20050 | -
protoporphyrinogen oxidase (anaerobic) | 3 Fumarate + Protoporphyrinogen IX -> Protoporphyrin + 3 Succinate | cytosol | 1.3.3.4 | SFV_RS20145 | -
cob(I)yrinic acid a,c-diamide adenosyltransferase | ATP + Cob(I)yrinate a,c diamide + proton -> Adenosyl cobyrinate diamide + triphosphate(5-) | cytosol | 2.5.1.17 | 373384.11.1469_31.peg | -
alpha-ribazole 5-phosphate phosphatase | N1-(5-Phospho-alpha-D-ribosyl)-5,6-dimethylbenzimidazole + Water -> hydrogenphosphate + N1-(alpha-D-ribosyl)-5,6-dimethylbenzimidazole | cytosol | 3.1.3.- | SFV_RS03805 | -
S adenosyl L methionine uroporphyrinogen III C methyltransferase | S-Adenosyl-L-methionine + Uroporphyrinogen III <-> S-Adenosyl-L-homocysteine + proton + Precorrin 1 | cytosol | - | SFV_RS18590 | -
S adenosyl L methionine precorrin 1 C methyltransferase | S-Adenosyl-L-methionine + Precorrin 1 <-> S-Adenosyl-L-homocysteine + dihydrosirohydrochlorin | cytosol | - | SFV_RS18590 | -
sirohydrochlorin dehydrogenase (NAD) | dihydrosirohydrochlorin + Nicotinamide adenine dinucleotide -> proton + Nicotinamide adenine dinucleotide - reduced + sirohydrochlorin | cytosol | 1.3.1.76, 2.1.1.107 | 373384.11.3842_1.peg or 373384.11.3842_1.peg | -
sirohydrochlorin ferrochelatase | Fe2+ + sirohydrochlorin -> 3 proton + Siroheme | cytosol | 2.1.1.107, 1.3.1.76, 4.99.1.4 | SFV_RS18590 | -